Gut microbiome atlas model msp_0169: Fatty Acid Degradation
Organism: Roseburia sp. CAG:197 (metagenomic species pangenome msp_0169)
5 reactions.
The model file names no subsystems; reactions are grouped by the subsystem or pathway that their identifiers have in BiGG, VMH, KEGG or MetaCyc, so a group may be only a fragment of its pathway.

1. (S)-3-Hydroxybutanoyl-CoA hydro-lyase, EC 4.2.1.17
   (S)-3-Hydroxybutyryl-CoA <=> H2O + Crotonyl-CoA  (cytosol)

2. Butanoyl-CoA:oxygen 2-oxidoreductase, EC 1.3.3.6, 1.3.99.2, 1.3.99.3, 1.3.99.-
   Crotonyl-CoA + FADH2 => FAD + Butyryl-CoA  (cytosol)

3. Hexanoyl-CoA:(acceptor) 2,3-oxidoreductase, EC 1.3.3.6, 1.3.99.2, 1.3.99.3, 1.3.99.13, 1.3.99.-
   FADH2 + (2E)-Hexenoyl-CoA => FAD + Hexanoyl-CoA  (cytosol)

4. primary_alcohol:NAD+ oxidoreductase, EC 1.1.1.1, 1.1.1.71
   NADH + H+ + RCHO => NAD + 1-Alcohol  (cytosol)

5. Rubredoxin:NAD+ oxidoreductase, EC 1.18.1.1, 1.18.1.4
   NAD + Reduced rubredoxin <=> NADH + H+ + Oxidized rubredoxin  (cytosol)